One subsystem of recon2 (ImNotaGit/MTA), a genome-scale metabolic model of Homo sapiens: 14 reactions and 8 genes.

1. 5-Aminolevulinate mitochondrial transport
   5-Amino-4-oxopentanoate [cytosol] ⇌ 5-Amino-4-oxopentanoate [mitochondrion]
   Evidence: PMID 10558864
   Note: NCD. Delta-aminolevulinic acid is produced in mitochondria then converted to PBG in the cytoplasm.  Could not find anything on the transporter itself.

2. Fe(III) reduction (ascorbate)
   L-ascorbate + 2 Fe3+ → proton + dehydroascorbide(1-) + 2 Fe2+  (extracellular space)
   Genes: CYBRD1
   Evidence: PMID 11230685, 12755454
   Note: stoichiometry unknown; inferred from EC1.16.1.7 NCD

3. porphobilinogen synthase, EC 4.2.1.24
   2 5-Amino-4-oxopentanoate → 2 Water + proton + Porphobilinogen  (cytosol)
   Genes: (ALAD) or (ALAD)

4. hydroxymethylbilane synthase, EC 4.3.1.8
   Water + 4 Porphobilinogen → 4 Ammonium + Hydroxymethylbilane  (cytosol)
   Genes: HMBS
   Evidence: PMID 2875434

5. uroporphyrinogen-III synthase, EC 4.2.1.75
   Hydroxymethylbilane → Water + Uroporphyrinogen III  (cytosol)
   Genes: UROS
   Evidence: PMID 3174619

6. uroporphyrinogen decarboxylase (uroporphyrinogen III), EC 4.1.1.37
   4 proton + Uroporphyrinogen III → 4 carbon dioxide + Coproporphyrinogen III  (cytosol)
   Genes: UROD
   Evidence: PMID 3015909
   Note: Acts on a number of porphyrinogens, r0606

7. coproporphyrinogen oxidase (O2 required), EC 1.3.3.3
   O2 + 2 proton + Coproporphyrinogen III → 2 Water + 2 carbon dioxide + Protoporphyrinogen IX  (cytosol)
   Genes: CPOX
   Evidence: PMID 8407975

8. protoporphyrinogen IX mitochondrial transport
   Protoporphyrinogen IX [cytosol] ⇌ Protoporphyrinogen IX [mitochondrion]
   Evidence: PMID 14623258
   Note: NCD. Benzodiazepine receptor PBR see also 17168567

9. protoporphyrinogen oxidase, mitochondrial, EC 1.3.3.4
   3 O2 + 2 Protoporphyrinogen IX → 6 Water + 2 Protoporphyrin  (mitochondrion)
   Genes: PPOX
   Evidence: PMID 8771201

10. Ferrochelatase, mitochondrial, EC 4.99.1.1
   Fe2+ + Protoporphyrin → 2 proton + Protoheme  (mitochondrion)
   Genes: (FECH) or (FECH)
   Evidence: PMID 7983009

11. RE3052
   2 proton + Coproporphyrinogen III → Coproporphyrin III  (cytosol)
   Evidence: PMID 11281297 Closed in the default model.

12. RE3053
   2 proton + Uroporphyrinogen III → Uroporphyrin III  (cytosol)
   Evidence: PMID 11281297 Closed in the default model.

13. RE3637
   2 proton + Uroporphyrinogen III → Uroporphyrin I  (cytosol)
   Evidence: PMID 11281297 Closed in the default model.

14. RE3051
   Coproporphyrinogen I ⇌ 6 proton + Coproporphyrin I  (cytosol)
   Evidence: PMID 11281297

Genes: CPOX, FECH, CYBRD1, HMBS, ALAD, PPOX, UROS, UROD

Subsystem: Heme synthesis